One subsystem of SRR9220240.asm1 (Gibbons-Lab/2021_microbiome_course_data), a genome-scale metabolic model of an organism or community that the file does not name: 398 reactions and 329 genes (part 2 of 3).
The model file names no subsystems; reactions are grouped by the subsystem or pathway that their identifiers have in BiGG, VMH, KEGG or MetaCyc, so a group may be only a fragment of its pathway.

reaction | equation | compartment | EC | gene rule | PMID
D-Glucosamine 6-phosphate transport via phosphate antiport (periplasm) | D-Glucosamine 6-phosphate [periplasm] + 2 Phosphate [cytosol] -> D-Glucosamine 6-phosphate [cytosol] + 2 Phosphate [periplasm] | several | - | k141_1097_1 | -
D-gluconate transport via proton symport, reversible (periplasm) | D-Gluconate [periplasm] + H+ [periplasm] -> D-Gluconate [cytosol] + H+ [cytosol] | several | - | k141_929_123 or k141_929_98 or k141_943_70 | -
D-glucarate transport via proton symport, reversible (periplasm) | D-Glucarate [periplasm] + H+ [periplasm] -> D-Glucarate [cytosol] + H+ [cytosol] | several | - | k141_1087_2 or k141_1097_27 or k141_1250_135 or k141_1250_509 | -
D-glucuronate transport via proton symport, reversible (periplasm) | D-Glucuronate [periplasm] + H+ [periplasm] -> D-Glucuronate [cytosol] + H+ [cytosol] | several | - | k141_1250_480 or k141_1285_40 or (k141_1250_321 and k141_1250_323) | -
D-glucose transport via ABC system (periplasm) | ATP [cytosol] + D-Glucose [periplasm] + H2O [cytosol] -> ADP [cytosol] + D-Glucose [cytosol] + H+ [cytosol] + Phosphate [cytosol] | several | 3.6.3.17 | (k141_929_85 and k141_929_86) or (k141_1087_101 and k141_1087_102 and k141_1087_103) | -
D-glucose transport in via proton symport (periplasm) | D-Glucose [periplasm] + H+ [periplasm] -> D-Glucose [cytosol] + H+ [cytosol] | several | - | k141_1250_308 | -
L-glutamine transport via ABC system (periplasm) | ATP [cytosol] + L-Glutamine [periplasm] + H2O [cytosol] -> ADP [cytosol] + L-Glutamine [cytosol] + H+ [cytosol] + Phosphate [cytosol] | several | 3.6.3.21 | (k141_1856_2 and k141_505_57) or (k141_629_81 and k141_629_82 and k141_629_83) | -
L-glutamate transport via ABC system (periplasm) | ATP [cytosol] + L-Glutamate [periplasm] + H2O [cytosol] -> ADP [cytosol] + L-Glutamate [cytosol] + H+ [cytosol] + Phosphate [cytosol] | several | 3.6.3.21 | (k141_1086_77 and k141_1086_78 and k141_1086_79 and k141_1086_80) or (k141_1856_2 and k141_1856_3 and k141_1856_4 and k141_1856_5) | -
4-aminobutyrate/glutamate antiport (periplasm) | 4-Aminobutanoate [cytosol] + L-Glutamate [periplasm] <-> 4-Aminobutanoate [periplasm] + L-Glutamate [cytosol] | several | - | k141_506_2 | -
4-aminobutyrate transport in via proton symport (periplasm) | 4-Aminobutanoate [periplasm] + H+ [periplasm] -> 4-Aminobutanoate [cytosol] + H+ [cytosol] | several | - | k141_1250_8 | -
L-glutamate transport via proton symport, reversible (periplasm) | L-Glutamate [periplasm] + H+ [periplasm] -> L-Glutamate [cytosol] + H+ [cytosol] | several | - | k141_1250_323 or k141_934_72 | -
Na+/glutamate symport (periplasm) | L-Glutamate [periplasm] + Sodium [periplasm] -> L-Glutamate [cytosol] + Sodium [cytosol] | several | - | k141_1250_323 or k141_409_23 | -
Glyceraldehyde facilitated diffusion (periplasm) | D-Glyceraldehyde [periplasm] <-> D-Glyceraldehyde [cytosol] | several | - | k141_1285_58 | -
Glycine betaine transport via ABC system (periplasm) | ATP [cytosol] + Glycine betaine [periplasm] + H2O [cytosol] -> ADP [cytosol] + Glycine betaine [cytosol] + H+ [cytosol] + Phosphate [cytosol] | several | - | (k141_1087_121 and k141_1087_122) or (k141_1250_24 and k141_1250_25) or (k141_1087_120 and k141_1087_121 and k141_1087_122) or (k141_1250_24 and k141_1250_25 and k141_1250_26) or (k141_1087_119 and k141_1087_120 and k141_1087_121 and k141_1087_122) | -
Glycine betaine transport via proton symport (periplasm) | Glycine betaine [periplasm] + H+ [periplasm] -> Glycine betaine [cytosol] + H+ [cytosol] | several | - | k141_505_170 or k141_934_107 | -
Betaine transport  sodium symport | Glycine betaine [periplasm] + Sodium [periplasm] -> Glycine betaine [cytosol] + Sodium [cytosol] | several | - | k141_1802_5 | -
Sn-Glycerol 2-phosphate transport via ABC system (periplasm) | ATP [cytosol] + Glycerol 2-phosphate [periplasm] + H2O [cytosol] -> ADP [cytosol] + Glycerol 2-phosphate [cytosol] + H+ [cytosol] + Phosphate [cytosol] | several | - | k141_929_83 and k141_929_84 and k141_929_85 and k141_929_86 | -
Sn-Glycerol 3-phosphate transport via ABC system (periplasm) | ATP [cytosol] + Glycerol 3-phosphate [periplasm] + H2O [cytosol] -> ADP [cytosol] + Glycerol 3-phosphate [cytosol] + H+ [cytosol] + Phosphate [cytosol] | several | 3.6.3.20 | k141_929_83 and k141_929_84 and k141_929_85 and k141_929_86 | -
Glycerol-3-phosphate : phosphate antiporter (periplasm) | Glycerol 3-phosphate [periplasm] + Phosphate [cytosol] -> Glycerol 3-phosphate [cytosol] + Phosphate [periplasm] | several | - | k141_1087_9 | -
D-glycerate transport via proton symport, reversible (periplasm) | (R)-Glycerate [periplasm] + H+ [periplasm] -> (R)-Glycerate [cytosol] + H+ [cytosol] | several | - | k141_1250_135 or k141_1250_509 | -
Glycolate transport via proton symport, reversible (periplasm) | Glycolate [periplasm] + H+ [periplasm] -> Glycolate [cytosol] + H+ [cytosol] | several | - | k141_1250_360 or k141_409_90 | -
Glycolate transport via sodium symport (periplasm) | Glycolate [periplasm] + Sodium [periplasm] -> Glycolate [cytosol] + Sodium [cytosol] | several | - | k141_934_62 | -
Glycerol transport via channel (periplasm) | Glycerol [cytosol] <-> Glycerol [periplasm] | several | - | k141_1285_58 (can also be spontaneous) | -
Guanine transport in via proton symport (periplasm) | Guanine [periplasm] + H+ [periplasm] -> Guanine [cytosol] + H+ [cytosol] | several | - | k141_1097_50 or k141_1250_246 or k141_409_22 or k141_409_4 | -
Guanine transport via diffusion (periplasm) | Guanine [periplasm] <-> Guanine [cytosol] | several | - | k141_1250_243 or k141_409_22 or k141_934_59 | -
H2O transport via diffusion (periplasm) | H2O [periplasm] <-> H2O [cytosol] | several | - | k141_629_8 (can also be spontaneous) | -
Hydrogen transport diffusion (periplasm) | Hydrogen [periplasm] <-> Hydrogen [cytosol] | several | - | (k141_1183_100 and k141_412_43) (can also be spontaneous) | -
S 3 Hydroxyacetylthio acid transport diffusion C40   periplasm | 3 Hydroxy 4 acetylthiobutanoic acid [periplasm] <-> 3 Hydroxy 4 acetylthiobutanoic acid [cytosol] | several | - | - | -
3-hydroxycinnamic acid transport via proton symport, reversible (periplasm) | 3-hydroxycinnamic acid [periplasm] + H+ [periplasm] -> 3-hydroxycinnamic acid [cytosol] + H+ [cytosol] | several | - | k141_2020_188 | -
Hexanoate transport via proton symport, reversible (periplasm) | H+ [periplasm] + Hexanoate (n-C6:0) [periplasm] -> H+ [cytosol] + Hexanoate (n-C6:0) [cytosol] | several | - | k141_1087_29 | -
L-histidine transport via ABC system (periplasm) | ATP [cytosol] + H2O [cytosol] + L-Histidine [periplasm] -> ADP [cytosol] + H+ [cytosol] + L-Histidine [cytosol] + Phosphate [cytosol] | several | 3.6.3.21 | (k141_929_80 and k141_929_81 and k141_929_82) or (k141_1183_74 and k141_1183_75 and k141_1183_76 and k141_1183_77) or (k141_1856_2 and k141_1856_3 and k141_1856_4 and k141_1856_5) | -
L-histidine reversible transport via proton symport (periplasm) | H+ [periplasm] + L-Histidine [periplasm] -> H+ [cytosol] + L-Histidine [cytosol] | several | - | k141_1278_135 or k141_929_62 | -
L-homoserineserine efflux via proton symport | H+ [periplasm] + L-Homoserine [cytosol] -> H+ [cytosol] + L-Homoserine [periplasm] | several | - | k141_215_31 or k141_629_79 | -
3-(3-hydroxyphenyl)propionate transport via proton symport, reversible (periplasm) | 3-(3-hydroxy-phenyl)propionate [periplasm] + H+ [periplasm] -> 3-(3-hydroxy-phenyl)propionate [cytosol] + H+ [cytosol] | several | - | k141_2020_188 | -
Hypoxanthine transport in via proton symport (periplasm) | H+ [periplasm] + Hypoxanthine [periplasm] -> H+ [cytosol] + Hypoxanthine [cytosol] | several | - | k141_1097_50 or k141_409_4 | -
Hypoxanthine transport (periplasm) | Hypoxanthine [periplasm] <-> Hypoxanthine [cytosol] | several | - | k141_1250_243 or k141_934_59 | -
Isocitrate transport in via proton symport | H+ [periplasm] + Isocitrate [periplasm] -> H+ [cytosol] + Isocitrate [cytosol] | several | - | k141_1087_243 | -
L-idonate transport via proton symport, reversible (periplasm) | H+ [periplasm] + L-Idonate [periplasm] -> H+ [cytosol] + L-Idonate [cytosol] | several | 3.6.3 | k141_929_123 | -
Indole transport via proton symport, irreversible (periplasm) | H+ [periplasm] + Indole [periplasm] -> H+ [cytosol] + Indole [cytosol] | several | - | k141_2020_84 or (k141_1250_426 and k141_1856_9) or (k141_1856_8 and k141_1856_9) or (k141_1856_8 and k141_2020_84) or (k141_2020_84 and k141_929_5) or (k141_1250_426 and k141_1856_8 and k141_1856_9) | -
Indole transport via proton symport, reversible (periplasm) | H+ [periplasm] + Indole [periplasm] -> H+ [cytosol] + Indole [cytosol] | several | - | k141_1856_105 | -
Na+/myo-inositol symporter (periplasm) | Myo-Inositol [periplasm] + Sodium [periplasm] -> Myo-Inositol [cytosol] + Sodium [cytosol] | several | - | k141_1097_16 | -
Isethionate transport via ABC system (periplasm) | ATP [cytosol] + H2O [cytosol] + Isethionic acid [periplasm] -> ADP [cytosol] + H+ [cytosol] + Isethionic acid [cytosol] + Phosphate [cytosol] | several | - | k141_2020_179 or k141_412_72 or (k141_2020_178 and k141_2020_179) or (k141_412_72 and k141_412_75) or (k141_2020_178 and k141_2020_179 and k141_2020_180) or (k141_412_72 and k141_412_74 and k141_412_75) | -
L-alanyl-D-glutamate transport in via proton symport (periplasm) | L-alanine-D-glutamate [periplasm] + H+ [periplasm] -> L-alanine-D-glutamate [cytosol] + H+ [cytosol] | several | - | k141_1086_44 or k141_505_334 or k141_929_36 or k141_934_128 | -
L-alanyl-L-glutamate transport in via proton symport (periplasm) | L-alanine-L-glutamate [periplasm] + H+ [periplasm] -> L-alanine-L-glutamate [cytosol] + H+ [cytosol] | several | - | k141_1086_44 or k141_505_334 or k141_929_36 or k141_934_128 | -
Lipoate transport via proton symport (periplasm) | H+ [periplasm] + Lipoate [periplasm] -> H+ [cytosol] + Lipoate [cytosol] | several | - | - | -
L-Lyxose transport via proton symport (periplasm) | H+ [periplasm] + L-Lyxose [periplasm] -> H+ [cytosol] + L-Lyxose [cytosol] | several | - | k141_1285_38 | -
L-lactate reversible transport via proton symport (periplasm) | H+ [periplasm] + L-Lactate [periplasm] -> H+ [cytosol] + L-Lactate [cytosol] | several | - | k141_1250_360 or k141_409_90 | -
D-Malate transport via proton symport (2 H) (periplasm) | 2 H+ [periplasm] + D-Malate [periplasm] -> 2 H+ [cytosol] + D-Malate [cytosol] | several | - | k141_409_166 | -
Maltohexaose transport via ABC system (periplasm) | ATP [cytosol] + H2O [cytosol] + Maltohexaose [periplasm] -> ADP [cytosol] + H+ [cytosol] + Maltohexaose [cytosol] + Phosphate [cytosol] | several | - | k141_934_27 and k141_934_28 and k141_934_29 and k141_934_30 | -
Maltopentaose transport via ABC system (periplasm) | ATP [cytosol] + H2O [cytosol] + Maltopentaose [periplasm] -> ADP [cytosol] + H+ [cytosol] + Maltopentaose [cytosol] + Phosphate [cytosol] | several | - | k141_934_27 and k141_934_28 and k141_934_29 and k141_934_30 | -
Maltotriose transport via ABC system (periplasm) | ATP [cytosol] + H2O [cytosol] + Maltotriose [periplasm] -> ADP [cytosol] + H+ [cytosol] + Maltotriose [cytosol] + Phosphate [cytosol] | several | 3.6.3 | k141_934_27 and k141_934_28 and k141_934_29 and k141_934_30 | -
Maltotetraose transport via ABC system (periplasm) | ATP [cytosol] + H2O [cytosol] + Maltotetraose [periplasm] -> ADP [cytosol] + H+ [cytosol] + Maltotetraose [cytosol] + Phosphate [cytosol] | several | 3.6.3 | k141_934_27 and k141_934_28 and k141_934_29 and k141_934_30 | -
Maltose transport via ABC system (periplasm) | ATP [cytosol] + H2O [cytosol] + Maltose [periplasm] -> ADP [cytosol] + H+ [cytosol] + Maltose [cytosol] + Phosphate [cytosol] | several | 3.6.3.19 | k141_934_27 and k141_934_28 and k141_934_29 and k141_934_30 | -
Malate transport via proton symport (2 H) (periplasm) | 2 H+ [periplasm] + L-Malate [periplasm] -> 2 H+ [cytosol] + L-Malate [cytosol] | several | - | k141_409_166 | -
Malate transport via proton symport (3 H) (periplasm) | 3 H+ [periplasm] + L-Malate [periplasm] -> 3 H+ [cytosol] + L-Malate [cytosol] | several | - | k141_1194_2 or k141_934_120 or k141_934_135 | -
Mannose-6-phosphate transport via phosphate antiport (periplasm) | D-Mannose 6-phosphate [periplasm] + 2 Phosphate [cytosol] -> D-Mannose 6-phosphate [cytosol] + 2 Phosphate [periplasm] | several | - | k141_1097_1 | -
Methanol reversible transport via diffusion (periplasm) | Methanol [periplasm] <-> Methanol [cytosol] | several | - | none (spontaneous) | -
D-methionine transport via ABC system (periplasm) | ATP [cytosol] + H2O [cytosol] + D-Methionine [periplasm] -> ADP [cytosol] + H+ [cytosol] + D-Methionine [cytosol] + Phosphate [cytosol] | several | - | (k141_1278_221 and k141_1278_222) or (k141_1278_220 and k141_1278_221 and k141_1278_222) | -
1-O-methyl-Beta-D-glucuronate transport via proton symport (periplasm) | H+ [periplasm] + 1-O-methyl-Beta-D-glucuronate [periplasm] -> H+ [cytosol] + 1-O-methyl-Beta-D-glucuronate [cytosol] | several | - | k141_505_353 | -
L-methionine S-oxide transport via ABC system (periplasm) | ATP [cytosol] + H2O [cytosol] + L-Methionine Sulfoxide [periplasm] -> ADP [cytosol] + H+ [cytosol] + L-Methionine Sulfoxide [cytosol] + Phosphate [cytosol] | several | - | - | -
L-methionine R-oxide transport via ABC system (periplasm) | ATP [cytosol] + H2O [cytosol] + L-methionine-R-sulfoxide [periplasm] -> ADP [cytosol] + H+ [cytosol] + L-methionine-R-sulfoxide [cytosol] + Phosphate [cytosol] | several | - | - | -
Magnesium transport in via proton symport (periplasm) | H+ [periplasm] + Magnesium [periplasm] -> H+ [cytosol] + Magnesium [cytosol] | several | - | k141_215_23 | -
S-methylmethionine permease (periplasm) | H+ [periplasm] + S-Methyl-L-methionine [periplasm] -> H+ [cytosol] + S-Methyl-L-methionine [cytosol] | several | - | k141_1087_95 | -
Methanesulfonate transport via ABC system (periplasm) | ATP [cytosol] + H2O [cytosol] + Methanesulfonate [periplasm] -> ADP [cytosol] + H+ [cytosol] + Methanesulfonate [cytosol] + Phosphate [cytosol] | several | - | k141_2020_179 or k141_412_72 or (k141_2020_178 and k141_2020_179) or (k141_412_72 and k141_412_75) or (k141_2020_178 and k141_2020_179 and k141_2020_180) or (k141_412_72 and k141_412_74 and k141_412_75) | -
Passive diffusion | M-Xylene [periplasm] <-> M-Xylene [cytosol] | several | - | - | -
Nicotinic acid transport via proton symport  periplasm | H+ [periplasm] + Nicotinate [periplasm] -> H+ [cytosol] + Nicotinate [cytosol] | several | - | k141_943_31 | -
Ammonia transport out via proton antiport | H+ [periplasm] + Ammonium [cytosol] -> H+ [cytosol] + Ammonium [periplasm] | several | - | k141_345_22 | -
NMN permease (periplasm) | NMN [periplasm] -> NMN [cytosol] | several | - | k141_494_107 | -
Nitrate transport via ABC system (periplasm) | ATP [cytosol] + H2O [cytosol] + Nitrate [periplasm] -> ADP [cytosol] + H+ [cytosol] + Nitrate [cytosol] + Phosphate [cytosol] | several | 3.6.3.26 | k141_412_75 or (k141_2020_178 and k141_2020_179) or (k141_2020_179 and k141_412_74) | -
Nitrate transport in via proton symport (periplasm) | H+ [periplasm] + Nitrate [periplasm] -> H+ [cytosol] + Nitrate [cytosol] | several | - | k141_506_28 | -
Oxaloacetate transport via proton symport 2 H  periplasm | 2 H+ [periplasm] + Oxaloacetate [periplasm] -> 2 H+ [cytosol] + Oxaloacetate [cytosol] | several | - | k141_409_166 | -
Orotate transport via proton symport (2 H) (periplasm) | 2 H+ [periplasm] + Orotate [periplasm] -> 2 H+ [cytosol] + Orotate [cytosol] | several | - | k141_409_166 | -
Phosphatidate transport via ABC system (n-C12:0, periplasm) | ATP [cytosol] + H2O [cytosol] + 1,2-didodecanoyl-sn-glycerol 3-phosphate [cytosol] -> ADP [cytosol] + H+ [cytosol] + 1,2-didodecanoyl-sn-glycerol 3-phosphate [periplasm] + Phosphate [cytosol] | several | - | k141_1497_47 | -
Phosphatidate transport via ABC system (n-C14:0, periplasm) | ATP [cytosol] + H2O [cytosol] + 1,2-ditetradecanoyl-sn-glycerol 3-phosphate [cytosol] -> ADP [cytosol] + H+ [cytosol] + 1,2-ditetradecanoyl-sn-glycerol 3-phosphate [periplasm] + Phosphate [cytosol] | several | - | k141_1497_47 | -
Phosphatidate transport via ABC system (n-C14:1, periplasm) | ATP [cytosol] + H2O [cytosol] + 1,2-ditetradec-7-enoyl-sn-glycerol 3-phosphate [cytosol] -> ADP [cytosol] + H+ [cytosol] + 1,2-ditetradec-7-enoyl-sn-glycerol 3-phosphate [periplasm] + Phosphate [cytosol] | several | - | k141_1497_47 | -
Phosphatidate transport via ABC system (n-C16:0, periplasm) | ATP [cytosol] + H2O [cytosol] + 1,2-dihexadecanoyl-sn-glycerol 3-phosphate [cytosol] -> ADP [cytosol] + H+ [cytosol] + 1,2-dihexadecanoyl-sn-glycerol 3-phosphate [periplasm] + Phosphate [cytosol] | several | - | k141_1497_47 | -
Phosphatidate transport via ABC system (n-C16:1, periplasm) | ATP [cytosol] + H2O [cytosol] + 1,2-dihexadec-9-enoyl-sn-glycerol 3-phosphate [cytosol] -> ADP [cytosol] + H+ [cytosol] + 1,2-dihexadec-9-enoyl-sn-glycerol 3-phosphate [periplasm] + Phosphate [cytosol] | several | - | k141_1497_47 | -
Phosphatidate transport via ABC system (n-C18:0, periplasm) | ATP [cytosol] + H2O [cytosol] + 1,2-dioctadecanoyl-sn-glycerol 3-phosphate [cytosol] -> ADP [cytosol] + H+ [cytosol] + 1,2-dioctadecanoyl-sn-glycerol 3-phosphate [periplasm] + Phosphate [cytosol] | several | - | k141_1497_47 | -
Phosphatidate transport via ABC system (n-C18:1, periplasm) | ATP [cytosol] + H2O [cytosol] + 1,2-dioctadec-11-enoyl-sn-glycerol 3-phosphate [cytosol] -> ADP [cytosol] + H+ [cytosol] + 1,2-dioctadec-11-enoyl-sn-glycerol 3-phosphate [periplasm] + Phosphate [cytosol] | several | - | k141_1497_47 | -
Phenylacetic acid transport via sodium symport MSF | Sodium [periplasm] + Phenylacetic acid [periplasm] <-> Sodium [cytosol] + Phenylacetic acid [cytosol] | several | - | k141_934_62 | -
Phosphatidylethanolamine transport via ABC system (n-C12:0, periplasm) | ATP [cytosol] + H2O [cytosol] + Phosphatidylethanolamine (didodecanoyl, n-C12:0) [cytosol] -> ADP [cytosol] + H+ [cytosol] + Phosphatidylethanolamine (didodecanoyl, n-C12:0) [periplasm] + Phosphate [cytosol] | several | - | k141_1497_47 | -
Phosphatidylethanolamine transport via ABC system (n-C14:0, periplasm) | ATP [cytosol] + H2O [cytosol] + Phosphatidylethanolamine (ditetradecanoyl, n-C14:0) [cytosol] -> ADP [cytosol] + H+ [cytosol] + Phosphatidylethanolamine (ditetradecanoyl, n-C14:0) [periplasm] + Phosphate [cytosol] | several | - | k141_1497_47 | -
Phosphatidylethanolamine transport via ABC system (n-C14:1, periplasm) | ATP [cytosol] + H2O [cytosol] + Phosphatidylethanolamine (ditetradec-7-enoyl, n-C14:1) [cytosol] -> ADP [cytosol] + H+ [cytosol] + Phosphatidylethanolamine (ditetradec-7-enoyl, n-C14:1) [periplasm] + Phosphate [cytosol] | several | - | k141_1497_47 | -
Phosphatidylethanolamine transport via ABC system (n-C16:0, periplasm) | ATP [cytosol] + H2O [cytosol] + Phosphatidylethanolamine (dihexadecanoyl, n-C16:0) [cytosol] -> ADP [cytosol] + H+ [cytosol] + Phosphatidylethanolamine (dihexadecanoyl, n-C16:0) [periplasm] + Phosphate [cytosol] | several | - | k141_1497_47 | -
Phosphatidylethanolamine transport via ABC system (n-C16:1, periplasm) | ATP [cytosol] + H2O [cytosol] + Phosphatidylethanolamine (dihexadec-9enoyl, n-C16:1) [cytosol] -> ADP [cytosol] + H+ [cytosol] + Phosphatidylethanolamine (dihexadec-9enoyl, n-C16:1) [periplasm] + Phosphate [cytosol] | several | - | k141_1497_47 | -
Phosphatidylethanolamine transport via ABC system (n-C18:0, periplasm) | ATP [cytosol] + H2O [cytosol] + Phosphatidylethanolamine (dioctadecanoyl, n-C18:0) [cytosol] -> ADP [cytosol] + H+ [cytosol] + Phosphatidylethanolamine (dioctadecanoyl, n-C18:0) [periplasm] + Phosphate [cytosol] | several | - | k141_1497_47 | -
Phosphatidylethanolamine transport via ABC system (n-C18:1, periplasm) | ATP [cytosol] + H2O [cytosol] + Phosphatidylethanolamine (dioctadec-11-enoyl, n-C18:1) [cytosol] -> ADP [cytosol] + H+ [cytosol] + Phosphatidylethanolamine (dioctadec-11-enoyl, n-C18:1) [periplasm] + Phosphate [cytosol] | several | - | k141_1497_47 | -
Phosphoenolpyruvate phosphate antiporter periplasm | Phosphoenolpyruvate [periplasm] + Phosphate [cytosol] -> Phosphoenolpyruvate [cytosol] + Phosphate [periplasm] | several | - | k141_1087_9 | -
N-Acetyl-D-glucosamine transport via PEP:Pyr PTS  (periplasm) | N-Acetyl-D-glucosamine [periplasm] + Phosphoenolpyruvate [cytosol] -> N-Acetyl-D-glucosamine 6-phosphate [cytosol] + Pyruvate [cytosol] | several | - | (k141_1086_64 and k141_2010_9) or (k141_1086_64 and k141_2010_10 and k141_2010_9) or (k141_2010_11 and k141_2010_9 and k141_410_75) or (k141_2010_10 and k141_2010_11 and k141_2010_9 and k141_410_75) | -
N-acetyl-D-mannosamine transport via PTS  (periplasm) | N-Acetyl-D-mannosamine [periplasm] + Phosphoenolpyruvate [cytosol] -> N-Acetyl-D-mannosamine 6-phosphate [cytosol] + Pyruvate [cytosol] | several | - | (k141_2010_9 and k141_505_151 and k141_505_152 and k141_505_153) or (k141_2010_10 and k141_2010_9 and k141_505_151 and k141_505_152 and k141_505_153) | -
N-acetylmuramate transport via PEP:Pyr PTS (periplasm) | N-Acetylmuramate [periplasm] + Phosphoenolpyruvate [cytosol] -> N-acetylmuramate 6-phosphate [cytosol] + Pyruvate [cytosol] | several | - | (k141_2010_10 and k141_2010_11 and k141_2010_9) or (k141_2010_10 and k141_2010_11 and k141_2010_22 and k141_2010_9) | -
Arbutin transport via PEP:Pyr PTS (periplasm) | Arbutin [periplasm] + Phosphoenolpyruvate [cytosol] -> Arbutin 6-phosphate [cytosol] + Pyruvate [cytosol] | several | - | (k141_1250_58 and k141_2010_10 and k141_2010_9) or (k141_1250_59 and k141_2010_10 and k141_2010_9) | -
L-ascorbate transport via PEP:Pyr PTS (periplasm) | L-Ascorbate [periplasm] + Phosphoenolpyruvate [cytosol] -> L-ascorbate-6-phosphate [cytosol] + Pyruvate [cytosol] | several | - | (k141_2010_10 and k141_2010_9 and k141_934_188 and k141_934_189) or (k141_2010_10 and k141_2010_9 and k141_934_187 and k141_934_188 and k141_934_189) | -
Cellobiose transport via PEPPyr PTS | Cellobiose [extracellular space] + Phosphoenolpyruvate [cytosol] -> 6-Phospho-beta-D-glucosyl-(1,4)-D-glucose [cytosol] + Pyruvate [cytosol] | several | - | k141_2010_10 or (k141_2010_10 and k141_505_232) or (k141_1250_58 and k141_2010_10 and k141_2010_9) or (k141_2010_10 and k141_505_231 and k141_505_232) or (k141_2010_10 and k141_505_231 and k141_505_233) or (k141_2010_10 and k141_505_231 and k141_505_232 and k141_505_233) or (k141_2010_10 and k141_2010_9 and k141_505_231 and k141_505_232 and k141_505_233) | -
Chitobiose transport via PEP:Pyr PTS (periplasm) | N,N'-diacetylchitobiose [periplasm] + Phosphoenolpyruvate [cytosol] -> Diacetylchitobiose-6-phosphate [cytosol] + Pyruvate [cytosol] | several | - | k141_2010_10 or (k141_2010_10 and k141_2010_9 and k141_505_231 and k141_505_232 and k141_505_233) | -
Fructose transport via PEP:Pyr PTS (f6p generating) (periplasm) | D-Fructose [periplasm] + Phosphoenolpyruvate [cytosol] -> D-Fructose 6-phosphate [cytosol] + Pyruvate [cytosol] | several | - | (k141_2010_9 and k141_505_151 and k141_505_152 and k141_505_153) or (k141_2010_10 and k141_2010_9 and k141_505_151 and k141_505_152 and k141_505_153) | -
D-fructose transport via PEP:Pyr PTS (periplasm) | D-Fructose [periplasm] + Phosphoenolpyruvate [cytosol] -> D-Fructose 1-phosphate [cytosol] + Pyruvate [cytosol] | several | - | (k141_1087_84 and k141_2010_10) or (k141_1087_82 and k141_1087_84 and k141_2010_9) or (k141_1087_82 and k141_1087_84 and k141_2010_10 and k141_2010_9) | -
Galactitol transport via PEP:Pyr PTS (periplasm) | Galactitol [periplasm] + Phosphoenolpyruvate [cytosol] -> Galactitol 1-phosphate [cytosol] + Pyruvate [cytosol] | several | - | (k141_1087_158 and k141_1087_159 and k141_2010_10 and k141_2010_9) or (k141_1087_158 and k141_1087_159 and k141_1087_160 and k141_2010_10 and k141_2010_9) | -
D-glucosamine transport via PEP:Pyr PTS (periplasm) | D-Glucosamine [periplasm] + Phosphoenolpyruvate [cytosol] -> D-Glucosamine 6-phosphate [cytosol] + Pyruvate [cytosol] | several | - | (k141_2010_9 and k141_505_151 and k141_505_152 and k141_505_153) or (k141_2010_10 and k141_2010_9 and k141_505_151 and k141_505_152 and k141_505_153) | -
D-glucose transport via PEP:Pyr PTS (periplasm) | D-Glucose [periplasm] + Phosphoenolpyruvate [cytosol] -> D-Glucose 6-phosphate [cytosol] + Pyruvate [cytosol] | several | - | (k141_2010_11 and k141_2010_9) or (k141_2010_10 and k141_2010_11 and k141_2010_9) or (k141_2010_11 and k141_2010_9 and k141_410_75) or (k141_2010_10 and k141_2010_11 and k141_2010_9 and k141_410_75) or (k141_2010_10 and k141_2010_11 and k141_2010_9 and k141_505_348) or (k141_2010_9 and k141_505_151 and k141_505_152 and k141_505_153) or (k141_2010_10 and k141_2010_9 and k141_505_151 and k141_505_152 and k141_505_153) | -
Maltose transport via PEP:Pyr PTS (periplasm) | Maltose [periplasm] + Phosphoenolpyruvate [cytosol] -> Maltose 6'-phosphate [cytosol] + Pyruvate [cytosol] | several | - | (k141_2010_11 and k141_2010_9) or (k141_2010_10 and k141_2010_11 and k141_2010_9) or (k141_2010_10 and k141_2010_11 and k141_2010_9 and k141_505_348) | -
2-O-alpha-mannosyl-D-glycerate transport via PEP:Pyr PTS (periplasm) | 2(alpha-D-Mannosyl)-D-glycerate [periplasm] + Phosphoenolpyruvate [cytosol] -> 2(alpha-D-Mannosyl-6-phosphate)-D-glycerate [cytosol] + Pyruvate [cytosol] | several | - | k141_1087_84 and k141_2010_10 and k141_2010_9 | -
D-mannose transport via PEP:Pyr PTS (periplasm) | D-Mannose [periplasm] + Phosphoenolpyruvate [cytosol] -> D-Mannose 6-phosphate [cytosol] + Pyruvate [cytosol] | several | - | (k141_2010_9 and k141_505_151 and k141_505_152 and k141_505_153) or (k141_2010_10 and k141_2010_9 and k141_505_151 and k141_505_152 and k141_505_153) | -
Mannitol transport via PEP:Pyr PTS (periplasm) | D-Mannitol [periplasm] + Phosphoenolpyruvate [cytosol] -> D-Mannitol 1-phosphate [cytosol] + Pyruvate [cytosol] | several | - | (k141_2010_9 and k141_409_97) or (k141_2010_10 and k141_2010_9 and k141_409_97) or (k141_1250_298 and k141_1250_299 and k141_2010_10 and k141_2010_9) or (k141_1250_45 and k141_1250_46 and k141_1250_47 and k141_2010_10 and k141_2010_9) | -
D-sorbitol transport via PEP:Pyr PTS (periplasm) | Phosphoenolpyruvate [cytosol] + D-Sorbitol [periplasm] -> Pyruvate [cytosol] + D-Sorbitol 6-phosphate [cytosol] | several | - | k141_1250_45 and k141_1250_46 and k141_1250_47 and k141_2010_10 and k141_2010_9 | -
Sucrose transport via PEP:Pyr  (periplasm) | Phosphoenolpyruvate [cytosol] + Sucrose [periplasm] -> Pyruvate [cytosol] + Sucrose 6-phosphate [cytosol] | several | - | k141_943_140 or (k141_2010_10 and k141_2010_11 and k141_2010_9) or (k141_2010_10 and k141_2010_11 and k141_2010_22 and k141_2010_9) | -
D Tagatose transport via PEPPyr PTS periplasm | Phosphoenolpyruvate [cytosol] + D-Tagatose [periplasm] -> Pyruvate [cytosol] + D-Tagatose-1-phosphate [cytosol] | several | - | k141_1087_82 and k141_1087_84 and k141_2010_10 | -
Trehalose transport via PEP:Pyr PTS (periplasm) | Phosphoenolpyruvate [cytosol] + Trehalose [periplasm] -> Pyruvate [cytosol] + Alpha,alpha'-Trehalose 6-phosphate [cytosol] | several | 2.7.1.69 | k141_1097_19 or (k141_2010_10 and k141_2010_11 and k141_2010_9) or (k141_2010_11 and k141_2010_9 and k141_943_140) or (k141_2010_10 and k141_2010_11 and k141_2010_9 and k141_943_140) | -
Phosphatidylglycerol transport via ABC system (n-C12:0, periplasm) | ATP [cytosol] + H2O [cytosol] + Phosphatidylglycerol (didodecanoyl, n-C12:0) [cytosol] -> ADP [cytosol] + H+ [cytosol] + Phosphatidylglycerol (didodecanoyl, n-C12:0) [periplasm] + Phosphate [cytosol] | several | - | k141_1497_47 | -
Phosphatidylglycerol transport via ABC system (n-C14:0, periplasm) | ATP [cytosol] + H2O [cytosol] + Phosphatidylglycerol (ditetradecanoyl, n-C14:0) [cytosol] -> ADP [cytosol] + H+ [cytosol] + Phosphatidylglycerol (ditetradecanoyl, n-C14:0) [periplasm] + Phosphate [cytosol] | several | - | k141_1497_47 | -
Phosphatidylglycerol transport via ABC system (n-C14:1, periplasm) | ATP [cytosol] + H2O [cytosol] + Phosphatidylglycerol (ditetradec-7-enoyl, n-C14:1) [cytosol] -> ADP [cytosol] + H+ [cytosol] + Phosphatidylglycerol (ditetradec-7-enoyl, n-C14:1) [periplasm] + Phosphate [cytosol] | several | - | k141_1497_47 | -
Phosphatidylglycerol transport via ABC system (n-C16:0, periplasm) | ATP [cytosol] + H2O [cytosol] + Phosphatidylglycerol (dihexadecanoyl, n-C16:0) [cytosol] -> ADP [cytosol] + H+ [cytosol] + Phosphatidylglycerol (dihexadecanoyl, n-C16:0) [periplasm] + Phosphate [cytosol] | several | - | k141_1497_47 | -
Phosphatidylglycerol transport via ABC system (n-C16:1, periplasm) | ATP [cytosol] + H2O [cytosol] + Phosphatidylglycerol (dihexadec-9-enoyl, n-C16:1) [cytosol] -> ADP [cytosol] + H+ [cytosol] + Phosphatidylglycerol (dihexadec-9-enoyl, n-C16:1) [periplasm] + Phosphate [cytosol] | several | - | k141_1497_47 | -
Phosphatidylglycerol transport via ABC system (n-C18:0, periplasm) | ATP [cytosol] + H2O [cytosol] + Phosphatidylglycerol (dioctadecanoyl, n-C18:0) [cytosol] -> ADP [cytosol] + H+ [cytosol] + Phosphatidylglycerol (dioctadecanoyl, n-C18:0) [periplasm] + Phosphate [cytosol] | several | - | k141_1497_47 | -
Phosphatidylglycerol transport via ABC system (n-C18:1, periplasm) | ATP [cytosol] + H2O [cytosol] + Phosphatidylglycerol (dioctadec-11-enoyl, n-C18:1) [cytosol] -> ADP [cytosol] + H+ [cytosol] + Phosphatidylglycerol (dioctadec-11-enoyl, n-C18:1) [periplasm] + Phosphate [cytosol] | several | - | k141_1497_47 | -
Phosphatidylglycerophosphate transport via ABC system (n-C12:0, periplasm) | ATP [cytosol] + H2O [cytosol] + Phosphatidylglycerophosphate (didodecanoyl, n-C12:0) [cytosol] -> ADP [cytosol] + H+ [cytosol] + Phosphatidylglycerophosphate (didodecanoyl, n-C12:0) [periplasm] + Phosphate [cytosol] | several | - | k141_1497_47 | -
Phosphatidylglycerophosphate transport via ABC system (n-C14:0, periplasm) | ATP [cytosol] + H2O [cytosol] + Phosphatidylglycerophosphate (ditetradecanoyl, n-C14:0) [cytosol] -> ADP [cytosol] + H+ [cytosol] + Phosphatidylglycerophosphate (ditetradecanoyl, n-C14:0) [periplasm] + Phosphate [cytosol] | several | - | k141_1497_47 | -
Phosphatidylglycerophosphate transport via ABC system (n-C14:1, periplasm) | ATP [cytosol] + H2O [cytosol] + Phosphatidylglycerophosphate (ditetradec-7-enoyl, n-C14:1) [cytosol] -> ADP [cytosol] + H+ [cytosol] + Phosphatidylglycerophosphate (ditetradec-7-enoyl, n-C14:1) [periplasm] + Phosphate [cytosol] | several | - | k141_1497_47 | -

Subsystem: Transport, Inner Membrane